A KEGG organism pathway
Organism: Micromonospora craniellae (Prokaryotes > Bacteria > Actinomycetota > Micromonospora) (part 4 of 8)
Derived from the reference map by orthology, which does not show that the pathway is active here.

Reaction sequence 60 (genes listed for only part of it):
6) 2-Polyprenyl-6-methoxyphenol <=> 2-Methoxy-6-all-trans-polyprenyl-1,4-benzoquinol. Reaction R12658. No gene is listed for this step.
7) 2-Methoxy-6-all-trans-polyprenyl-1,4-benzoquinol <=> 5-Methoxy-2-methyl-3-(all-trans-polyprenyl)benzene-1,4-diol. S-Adenosyl-L-methionine + 2-Methoxy-6-all-trans-polyprenyl-1,4-benzoquinol <=> S-Adenosyl-L-homocysteine + 5-Methoxy-2-methyl-3-(all-trans-polyprenyl)benzene-1,4-diol (R09737, EC 2.1.1.201). Catalysed by demethylmenaquinone methyltransferase / 2-methoxy-6-polyprenyl-1,4-benzoquinol methylase: ID554_11150.
8) 5-Methoxy-2-methyl-3-(all-trans-polyprenyl)benzene-1,4-diol <=> 3-Demethylubiquinol. Reaction R12067. No gene is listed for this step.
9) 3-Demethylubiquinol <=> Ubiquinol. S-Adenosyl-L-methionine + 3-Demethylubiquinol <=> S-Adenosyl-L-homocysteine + Ubiquinol (R12657, EC 2.1.1.64). Catalysed by 2-polyprenyl-6-hydroxyphenyl methylase / 3-demethylubiquinone-9 3-methyltransferase: ID554_17455.

Reaction sequence 61:
1) 5-Amino-6-(1-D-ribitylamino)uracil <=> 5-Amino-5-(4-hydroxybenzyl)-6-(D-ribitylimino)-5,6-dihydrouracil. 5-Amino-6-(1-D-ribitylamino)uracil + L-Tyrosine + S-Adenosyl-L-methionine <=> 5-Amino-5-(4-hydroxybenzyl)-6-(D-ribitylimino)-5,6-dihydrouracil + Iminoglycine + L-Methionine + 5'-Deoxyadenosine (R12161, EC 2.5.1.147). Catalysed by FO synthase: ID554_08055.
2) 5-Amino-5-(4-hydroxybenzyl)-6-(D-ribitylimino)-5,6-dihydrouracil <=> 7,8-Didemethyl-8-hydroxy-5-deazariboflavin. 5-Amino-5-(4-hydroxybenzyl)-6-(D-ribitylimino)-5,6-dihydrouracil + S-Adenosyl-L-methionine <=> 7,8-Didemethyl-8-hydroxy-5-deazariboflavin + Ammonia + L-Methionine + 5'-Deoxyadenosine (R12162, EC 4.3.1.32). Catalysed by FO synthase: ID554_08055.
3) New starting compound: (2S)-2-Phospholactate <=> (2S)-Lactyl-2-diphospho-5'-guanosine. (2S)-2-Phospholactate + GTP <=> (2S)-Lactyl-2-diphospho-5'-guanosine + Diphosphate (R09397, EC 2.7.7.68). Catalysed by 2-phospho-L-lactate/phosphoenolpyruvate guanylyltransferase: cofC (ID554_05250), cofC (ID554_30055).
4) (2S)-Lactyl-2-diphospho-5'-guanosine + 7,8-Didemethyl-8-hydroxy-5-deazariboflavin <=> Coenzyme F420-0. 7,8-Didemethyl-8-hydroxy-5-deazariboflavin + (2S)-Lactyl-2-diphospho-5'-guanosine <=> Coenzyme F420-0 + GMP (R09398, EC 2.7.8.28). Catalysed by LPPG:FO 2-phospho-L-lactate transferase: ID554_08065.
5) Coenzyme F420-0 <=> Coenzyme F420-1. Coenzyme F420-0 + GTP + L-Glutamate <=> Coenzyme F420-1 + GDP + Orthophosphate (R09399, EC 6.3.2.31). Catalysed by coenzyme F420-0:L-glutamate ligase / coenzyme F420-1:gamma-L-glutamate ligase: ID554_08070.
6) Coenzyme F420-1 <=> Coenzyme F420. Coenzyme F420-1 + GTP + L-Glutamate <=> Coenzyme F420 + GDP + Orthophosphate (R09400, EC 6.3.2.34). Catalysed by coenzyme F420-0:L-glutamate ligase / coenzyme F420-1:gamma-L-glutamate ligase: ID554_08070.

Reaction sequence 62 (genes listed for only part of it):
1) trans-Cinnamate <=> cis-3-(3-Carboxyethenyl)-3,5-cyclohexadiene-1,2-diol. trans-Cinnamate + Oxygen + NADH + H+ <=> cis-3-(3-Carboxyethenyl)-3,5-cyclohexadiene-1,2-diol + NAD+ (R06783, EC 1.14.12.19). Catalysed by 3-phenylpropionate/trans-cinnamate dioxygenase ferredoxin component: ID554_24715.
2) cis-3-(3-Carboxyethenyl)-3,5-cyclohexadiene-1,2-diol <=> trans-2,3-Dihydroxycinnamate. Reaction R06785. No gene is listed for this step.
3) From the substrate of step 1: trans-Cinnamate <=> trans-3-Hydroxycinnamate. Reaction R06781. No gene is listed for this step.
4) trans-3-Hydroxycinnamate <=> trans-2,3-Dihydroxycinnamate. Reaction R06787. No gene is listed for this step.
5) trans-2,3-Dihydroxycinnamate <=> 2-Hydroxy-6-ketononatrienedioate. trans-2,3-Dihydroxycinnamate + Oxygen <=> 2-Hydroxy-6-ketononatrienedioate (R06788, EC 1.13.11.16). Catalysed by 2,3-dihydroxyphenylpropionate 1,2-dioxygenase: ID554_06965, ID554_07050.
6) 2-Hydroxy-6-ketononatrienedioate <=> 2-Hydroxy-2,4-pentadienoate. 2-Hydroxy-6-ketononatrienedioate + H2O <=> 2-Hydroxy-2,4-pentadienoate + Fumarate (R06789, EC 3.7.1.14). Catalysed by 2-hydroxy-6-oxonona-2,4-dienedioate hydrolase: ID554_06940, ID554_07055.
7) 2-Hydroxy-2,4-pentadienoate <=> 4-Hydroxy-2-oxopentanoate. 2-Hydroxy-2,4-pentadienoate + H2O <=> 4-Hydroxy-2-oxopentanoate (R02601, EC 4.2.1.80). Catalysed by 2-keto-4-pentenoate hydratase: ID554_06985, ID554_30905.
8) 4-Hydroxy-2-oxopentanoate <=> Acetaldehyde. Acetaldehyde + Pyruvate <=> 4-Hydroxy-2-oxopentanoate (R00750, EC 4.1.3.39). Catalysed by 4-hydroxy 2-oxovalerate aldolase: dmpG (ID554_06975), dmpG (ID554_07045), dmpG (ID554_30895).
9) Acetaldehyde <=> Acetyl-CoA. Acetaldehyde + CoA + NAD+ <=> Acetyl-CoA + NADH + H+ (R00228, EC 1.2.1.10). Catalysed by acetaldehyde dehydrogenase: ID554_06980, ID554_07040, ID554_21665, ID554_30900.

Reaction sequence 63 (genes listed for only part of it):
1) Malonyl-[acyl-carrier protein] <=> Malonyl-[acp] methyl ester. Reaction R09543. No gene is listed for this step.
2) Malonyl-[acp] methyl ester <=> 3-Ketoglutaryl-[acp] methyl ester. Malonyl-[acp] methyl ester + Malonyl-[acyl-carrier protein] <=> 3-Ketoglutaryl-[acp] methyl ester + CO2 + Acyl-carrier protein (R10115, EC 2.3.1.179). Catalysed by 3-oxoacyl-[acyl-carrier-protein] synthase II: fabF (ID554_22980), ID554_27940, ID554_27945, ID554_27950, ID554_27955, ID554_28135, ID554_28145, ID554_28150.
3) 3-Ketoglutaryl-[acp] methyl ester <=> 3-Hydroxyglutaryl-[acp] methyl ester. 3-Ketoglutaryl-[acp] methyl ester + NADPH + H+ <=> 3-Hydroxyglutaryl-[acp] methyl ester + NADP+ (R10116, EC 1.1.1.100). Catalysed by 3-oxoacyl-[acyl-carrier protein] reductase: ID554_09130, ID554_09320, ID554_12175, ID554_14690, fabG (ID554_20560), ID554_24825, fabG (ID554_27920), fabG (ID554_28140).
4) 3-Hydroxyglutaryl-[acp] methyl ester <=> Enoylglutaryl-[acp] methyl ester. 3-Hydroxyglutaryl-[acp] methyl ester <=> Enoylglutaryl-[acp] methyl ester + H2O (R10117, EC 4.2.1.59). Catalysed by 3-hydroxyacyl-[acyl-carrier-protein] dehydratase: ID554_27930.
5) Enoylglutaryl-[acp] methyl ester <=> Glutaryl-[acp] methyl ester. Reaction R10118. No gene is listed for this step.
6) Glutaryl-[acp] methyl ester <=> 3-Ketopimeloyl-[acp] methyl ester. Glutaryl-[acp] methyl ester + Malonyl-[acyl-carrier protein] <=> 3-Ketopimeloyl-[acp] methyl ester + CO2 + Acyl-carrier protein (R10119, EC 2.3.1.179). Catalysed by 3-oxoacyl-[acyl-carrier-protein] synthase II: fabF, ID554_27940, ID554_27945, ID554_27950, ID554_27955, ID554_28135, ID554_28145, ID554_28150.
7) 3-Ketopimeloyl-[acp] methyl ester <=> 3-Hydroxypimeloyl-[acp] methyl ester. 3-Ketopimeloyl-[acp] methyl ester + NADPH + H+ <=> 3-Hydroxypimeloyl-[acp] methyl ester + NADP+ (R10120, EC 1.1.1.100). Catalysed by 3-oxoacyl-[acyl-carrier protein] reductase: ID554_09130, ID554_09320, ID554_12175, ID554_14690, fabG, ID554_24825.
8) 3-Hydroxypimeloyl-[acp] methyl ester <=> Enoylpimeloyl-[acp] methyl ester. 3-Hydroxypimeloyl-[acp] methyl ester <=> Enoylpimeloyl-[acp] methyl ester + H2O (R10121, EC 4.2.1.59). Catalysed by 3-hydroxyacyl-[acyl-carrier-protein] dehydratase: ID554_27930.
9) Enoylpimeloyl-[acp] methyl ester <=> Pimeloyl-[acyl-carrier protein] methyl ester. Reaction R10122. No gene is listed for this step.
10) Pimeloyl-[acyl-carrier protein] methyl ester <=> Pimeloyl-[acyl-carrier protein]. Reaction R09725. No gene is listed for this step.

Reaction sequence 64 (genes listed for only part of it):
1) Phenylacetic acid <=> Phenylacetyl-CoA. Reaction R02539. No gene is listed for this step.
2) Phenylacetyl-CoA <=> 2-(1,2-Epoxy-1,2-dihydrophenyl)acetyl-CoA. Phenylacetyl-CoA + Oxygen + NADPH + H+ <=> 2-(1,2-Epoxy-1,2-dihydrophenyl)acetyl-CoA + H2O + NADP+ (R09838, EC 1.14.13.149). Catalysed by ring-1,2-phenylacetyl-CoA epoxidase subunit PaaA: paaA (ID554_11210); ring-1,2-phenylacetyl-CoA epoxidase subunit PaaB: paaB (ID554_11205); ring-1,2-phenylacetyl-CoA epoxidase subunit PaaC: paaC (ID554_11200); ring-1,2-phenylacetyl-CoA epoxidase subunit PaaD: paaJ (ID554_11195); ring-1,2-phenylacetyl-CoA epoxidase subunit PaaE: paaK (ID554_11190).
3) 2-(1,2-Epoxy-1,2-dihydrophenyl)acetyl-CoA <=> 2-Oxepin-2(3H)-ylideneacetyl-CoA (R09837, EC 5.3.3.18). Catalysed by 2-(1,2-epoxy-1,2-dihydrophenyl)acetyl-CoA isomerase: ID554_00630, ID554_09405.
4) 2-Oxepin-2(3H)-ylideneacetyl-CoA <=> 3-Oxo-5,6-dehydrosuberyl-CoA semialdehyde. Reaction R09836. No gene is listed for this step.
5) 3-Oxo-5,6-dehydrosuberyl-CoA semialdehyde <=> 3-Oxo-5,6-dehydrosuberyl-CoA. Reaction R09820. No gene is listed for this step.
6) 3-Oxo-5,6-dehydrosuberyl-CoA <=> 5-Carboxy-2-pentenoyl-CoA. 3-Oxo-5,6-dehydrosuberyl-CoA + CoA <=> 5-Carboxy-2-pentenoyl-CoA + Acetyl-CoA (R09839, EC 2.3.1.223). Catalysed by 2-(1,2-epoxy-1,2-dihydrophenyl)acetyl-CoA isomerase: ID554_00630, ID554_09405.
7) 5-Carboxy-2-pentenoyl-CoA <=> (3S)-3-Hydroxyadipyl-CoA. 5-Carboxy-2-pentenoyl-CoA + H2O <=> (3S)-3-Hydroxyadipyl-CoA (R06942, EC 4.2.1.17). Catalysed by enoyl-CoA hydratase: ID554_00580, ID554_05625.
8) (3S)-3-Hydroxyadipyl-CoA <=> 3-Oxoadipyl-CoA. (3S)-3-Hydroxyadipyl-CoA + NAD+ <=> 3-Oxoadipyl-CoA + NADH + H+ (R06941, EC 1.1.1.157). Catalysed by 3-hydroxybutyryl-CoA dehydrogenase: ID554_14805, ID554_20810, ID554_20855.
9) 3-Oxoadipyl-CoA <=> Succinyl-CoA. Succinyl-CoA + Acetyl-CoA <=> CoA + 3-Oxoadipyl-CoA (R00829, EC 2.3.1.16). Catalysed by acetyl-CoA acyltransferase: ID554_04040, ID554_13175, ID554_30550.

Reaction sequence 65 (genes listed for only part of it):
1) Sulfur-carrier protein <=> Adenylyl-[sulfur-carrier protein]. Reaction R07459. No gene is listed for this step.
2) Adenylyl-[sulfur-carrier protein] <=> Thiocarboxy-[sulfur-carrier protein]. Reaction R07461. No gene is listed for this step.
3) New starting compound: Glycine <=> Iminoglycine. Glycine + Oxygen <=> Iminoglycine + Hydrogen peroxide (R07463, EC 1.4.3.19). Catalysed by glycine oxidase: thiO (ID554_19285).
4) 1-Deoxy-D-xylulose 5-phosphate + Iminoglycine + Thiocarboxy-[sulfur-carrier protein] <=> 2-[(2R,5Z)-2-Carboxy-4-methylthiazol-5(2H)-ylidene]ethyl phosphate. 1-Deoxy-D-xylulose 5-phosphate + Iminoglycine + Thiocarboxy-[sulfur-carrier protein] <=> 2-[(2R,5Z)-2-Carboxy-4-methylthiazol-5(2H)-ylidene]ethyl phosphate + Sulfur-carrier protein + 2 H2O (R10247, EC 2.8.1.10). Catalysed by thiazole synthase: ID554_19295.
5) 2-[(2R,5Z)-2-Carboxy-4-methylthiazol-5(2H)-ylidene]ethyl phosphate <=> 2-(2-Carboxy-4-methylthiazol-5-yl)ethyl phosphate. Reaction R09977. No gene is listed for this step.
6) New starting compound: Aminoimidazole ribotide <=> 4-Amino-2-methyl-5-(phosphooxymethyl)pyrimidine. Aminoimidazole ribotide + S-Adenosyl-L-methionine <=> 4-Amino-2-methyl-5-(phosphooxymethyl)pyrimidine + 5'-Deoxyadenosine + L-Methionine + Formate + CO (R03472, EC 4.1.99.17). Catalysed by phosphomethylpyrimidine synthase: thiC (ID554_19310).
7) 4-Amino-2-methyl-5-(phosphooxymethyl)pyrimidine <=> 4-Amino-5-hydroxymethyl-2-methylpyrimidine diphosphate. ATP + 4-Amino-2-methyl-5-(phosphooxymethyl)pyrimidine <=> ADP + 4-Amino-5-hydroxymethyl-2-methylpyrimidine diphosphate (R04509, EC 2.7.4.7). Catalysed by hydroxymethylpyrimidine/phosphomethylpyrimidine kinase: thiD (ID554_19305).
8) 4-Amino-5-hydroxymethyl-2-methylpyrimidine diphosphate + 2-(2-Carboxy-4-methylthiazol-5-yl)ethyl phosphate <=> Thiamin monophosphate. 4-Amino-5-hydroxymethyl-2-methylpyrimidine diphosphate + 2-(2-Carboxy-4-methylthiazol-5-yl)ethyl phosphate <=> Thiamin monophosphate + Diphosphate + CO2 (R10712, EC 2.5.1.3). Catalysed by thiamine-phosphate pyrophosphorylase: ID554_19280, ID554_19300.
9) Thiamin monophosphate <=> Thiamin diphosphate. ATP + Thiamin monophosphate <=> ADP + Thiamin diphosphate (R00617, EC 2.7.4.16). Catalysed by thiamine-monophosphate kinase: ID554_05190.

Reaction sequence 66 (genes listed for only part of it):
1) D-Glucose 1-phosphate <=> ADP-glucose. Reaction R00948 (glgC), as in step 3 of reaction sequence 38.
2) ADP-glucose <=> Amylose. Reaction R02421. No gene is listed for this step.
3) Amylose <=> Starch. Reaction R02110 (glgB), as in step 5 of reaction sequence 38.
4) Starch <=> Maltodextrin. Starch + n H2O <=> (n+1) Maltodextrin (R11261, EC 3.2.1.68). Catalysed by isoamylase: glgX (ID554_01200).
5) Maltodextrin <=> 1-alpha-D-[(1->4)-alpha-D-Glucosyl](n-1)-alpha-D-glucopyranoside (R01824, EC 5.4.99.15). Catalysed by (1->4)-alpha-D-glucan 1-alpha-D-glucosylmutase: treY (ID554_01195).
6) 1-alpha-D-[(1->4)-alpha-D-Glucosyl](n-1)-alpha-D-glucopyranoside <=> alpha,alpha-Trehalose. 1-alpha-D-[(1->4)-alpha-D-Glucosyl](n-1)-alpha-D-glucopyranoside + H2O <=> alpha,alpha-Trehalose + Maltodextrin (R11256, EC 3.2.1.141). Catalysed by maltooligosyltrehalose trehalohydrolase: treZ (ID554_01190).

Reaction sequence 67 (genes listed for only part of it):
1) Uracil <=> 5,6-Dihydrouracil. Reaction R00978 or R00977. No gene is listed for this step.
2) 5,6-Dihydrouracil <=> 3-Ureidopropionate. 5,6-Dihydrouracil + H2O <=> 3-Ureidopropionate (R02269, EC 3.5.2.2). Catalysed by dihydropyrimidinase: hydA (ID554_30070).
3) 3-Ureidopropionate <=> beta-Alanine. 3-Ureidopropionate + H2O <=> beta-Alanine + CO2 + Ammonia (R00905, EC 3.5.1.6). Catalysed by beta-ureidopropionase: ID554_30060; beta-ureidopropionase / N-carbamoyl-L-amino-acid hydrolase: ID554_06100.
4) New starting compound: Thymine <=> (R)-5,6-Dihydrothymine. Reaction R01415 or R11026. No gene is listed for this step.
5) (R)-5,6-Dihydrothymine <=> (R)-3-Ureidoisobutyrate. (R)-5,6-Dihydrothymine + H2O <=> (R)-3-Ureidoisobutyrate (R03055, EC 3.5.2.2). Catalysed by dihydropyrimidinase: hydA.
6) (R)-3-Ureidoisobutyrate <=> (R)-3-Amino-2-methylpropanoate. (R)-3-Ureidoisobutyrate + H2O <=> (R)-3-Amino-2-methylpropanoate + CO2 + Ammonia (R04666, EC 3.5.1.6). Catalysed by beta-ureidopropionase: ID554_30060; beta-ureidopropionase / N-carbamoyl-L-amino-acid hydrolase: ID554_06100.

Reaction sequence 68 (genes listed for only part of it):
1) Sedoheptulose 7-phosphate <=> D-glycero-beta-D-manno-Heptose 7-phosphate (R05645, EC 5.3.1.28). Catalysed by D-sedoheptulose 7-phosphate isomerase: ID554_02660, ID554_07345.
2) D-glycero-beta-D-manno-Heptose 7-phosphate <=> D-glycero-beta-D-manno-Heptose 1,7-bisphosphate. ATP + D-glycero-beta-D-manno-Heptose 7-phosphate <=> ADP + D-glycero-beta-D-manno-Heptose 1,7-bisphosphate (R05646, EC 2.7.1.167). Catalysed by D-beta-D-heptose 7-phosphate kinase / D-beta-D-heptose 1-phosphate adenosyltransferase: ID554_02655, rfaE2 (ID554_10675).
3) D-glycero-beta-D-manno-Heptose 1,7-bisphosphate <=> D-glycero-beta-D-manno-Heptose 1-phosphate. D-glycero-beta-D-manno-Heptose 1,7-bisphosphate + H2O <=> D-glycero-beta-D-manno-Heptose 1-phosphate + Orthophosphate (R05647, EC 3.1.3.82). Catalysed by D-glycero-D-manno-heptose 1,7-bisphosphate phosphatase: ID554_07375.
4) D-glycero-beta-D-manno-Heptose 1-phosphate <=> ADP-D-glycero-beta-D-manno-heptose. ATP + D-glycero-beta-D-manno-Heptose 1-phosphate <=> Diphosphate + ADP-D-glycero-beta-D-manno-heptose (R05644, EC 2.7.7.70). Catalysed by D-beta-D-heptose 7-phosphate kinase / D-beta-D-heptose 1-phosphate adenosyltransferase: ID554_02655, rfaE2.
5) ADP-D-glycero-beta-D-manno-heptose <=> ADP-L-glycero-beta-D-manno-heptose. Reaction R05176. No gene is listed for this step.

Reaction sequence 69 (genes listed for only part of it):
1) L-Tyrosine <=> 3-(4-Hydroxyphenyl)pyruvate. L-Tyrosine + 2-Oxoglutarate <=> 3-(4-Hydroxyphenyl)pyruvate + L-Glutamate (R00734, EC 2.6.1.9). Catalysed by histidinol-phosphate aminotransferase: hisC, ID554_21555, ID554_24120.
2) 3-(4-Hydroxyphenyl)pyruvate <=> Homogentisate. 3-(4-Hydroxyphenyl)pyruvate + Oxygen <=> Homogentisate + CO2 (R02521, EC 1.13.11.27). Catalysed by 4-hydroxyphenylpyruvate dioxygenase: hppD (ID554_17550).
3) Homogentisate <=> 4-Maleylacetoacetate. Homogentisate + Oxygen <=> 4-Maleylacetoacetate (R02519, EC 1.13.11.5). Catalysed by homogentisate 1,2-dioxygenase: ID554_17510.
4) 4-Maleylacetoacetate <=> 4-Fumarylacetoacetate. Reaction R03181. No gene is listed for this step.
5) 4-Fumarylacetoacetate <=> Acetoacetate + Fumarate. Acetoacetate + Fumarate <=> 4-Fumarylacetoacetate + H2O (R01364, EC 3.7.1.2). Catalysed by fumarylacetoacetase: fahA (ID554_17520).

Reaction sequence 70 (genes listed for only part of it):
1) L-Valine <=> 3-Methyl-2-oxobutanoic acid. Reaction R01214 (ID554_05420), as in step 5 of reaction sequence 3.
2) 3-Methyl-2-oxobutanoic acid <=> 2-Dehydropantoate. 5,10-Methylenetetrahydrofolate + 3-Methyl-2-oxobutanoic acid + H2O <=> Tetrahydrofolate + 2-Dehydropantoate (R01226, EC 2.1.2.11). Catalysed by 3-methyl-2-oxobutanoate hydroxymethyltransferase: panB (ID554_23235).
3) 2-Dehydropantoate <=> (R)-Pantoate. Reaction R02472. No gene is listed for this step.
4) New starting compound: L-Aspartate <=> beta-Alanine. L-Aspartate <=> beta-Alanine + CO2 (R00489, EC 4.1.1.11). Catalysed by aspartate 1-decarboxylase: ID554_15090, ID554_17370.
5) (R)-Pantoate + beta-Alanine <=> Pantothenate. ATP + (R)-Pantoate + beta-Alanine <=> AMP + Diphosphate + Pantothenate (R02473, EC 6.3.2.1). Catalysed by pantoate--beta-alanine ligase: ID554_17365.

Reaction sequence 71 (genes listed for only part of it):
1) Acetyl-CoA <=> Malonyl-CoA. ATP + Acetyl-CoA + HCO3- <=> ADP + Orthophosphate + Malonyl-CoA (R00742, EC 6.4.1.2). Catalysed by acetyl-CoA carboxylase, biotin carboxylase subunit: ID554_14000, ID554_26425; acetyl-CoA carboxylase biotin carboxyl carrier protein: ID554_20235; acetyl-CoA/propionyl-CoA/long-chain acyl-CoA carboxylase, biotin carboxylase, biotin carboxyl carrier protein: ID554_08655.
2) Malonyl-CoA <=> Malonyl-[acyl-carrier protein]. Malonyl-CoA + Acyl-carrier protein <=> CoA + Malonyl-[acyl-carrier protein] (R01626, EC 2.3.1.39). Catalysed by [acyl-carrier-protein] S-malonyltransferase: ID554_22995.
3) From the substrate of step 1: Acetyl-CoA <=> Acetyl-[acyl-carrier protein]. Reaction R01624. No gene is listed for this step.
4) Acetyl-[acyl-carrier protein] + Malonyl-[acyl-carrier protein] <=> Acetoacetyl-[acp]. Acetyl-[acyl-carrier protein] + Malonyl-[acyl-carrier protein] <=> Acetoacetyl-[acp] + CO2 + Acyl-carrier protein (R04355, EC 2.3.1.179). Catalysed by 3-oxoacyl-[acyl-carrier-protein] synthase II: fabF, ID554_27940, ID554_27945, ID554_27950, ID554_27955, ID554_28135, ID554_28145, ID554_28150.
  Alternative to steps 3-4: Acetyl-CoA + Malonyl-[acyl-carrier protein] <=> Acetoacetyl-[acp]. Acetyl-CoA + Malonyl-[acyl-carrier protein] <=> Acetoacetyl-[acp] + CoA + CO2 (R10707, EC 2.3.1.180). Catalysed by 3-oxoacyl-[acyl-carrier-protein] synthase III: ID554_15910, ID554_22990.

Reaction sequence 72 (genes listed for only part of it):
1) GTP <=> (8S)-3',8-Cyclo-7,8-dihydroguanosine 5'-triphosphate. GTP + S-Adenosyl-L-methionine + Reduced acceptor <=> (8S)-3',8-Cyclo-7,8-dihydroguanosine 5'-triphosphate + 5'-Deoxyadenosine + L-Methionine + Acceptor (R09394, EC 4.1.99.22). Catalysed by GTP 3',8-cyclase: moaA (ID554_13515).
2) (8S)-3',8-Cyclo-7,8-dihydroguanosine 5'-triphosphate <=> Precursor Z. (8S)-3',8-Cyclo-7,8-dihydroguanosine 5'-triphosphate + H2O <=> Precursor Z + Diphosphate (R11372, EC 4.6.1.17). Catalysed by cyclic pyranopterin monophosphate synthase: moaC (ID554_13575).
3) Precursor Z <=> Molybdopterin. Precursor Z + 2 Thiocarboxy-[sulfur-carrier protein] <=> Molybdopterin + 2 Sulfur-carrier protein (R09395, EC 2.8.1.12). Catalysed by molybdopterin synthase catalytic subunit: ID554_13560.
4) Molybdopterin <=> Adenylated molybdopterin. Reaction R09726. No gene is listed for this step.
5) Adenylated molybdopterin <=> Molybdoenzyme molybdenum cofactor. Adenylated molybdopterin + Molybdate <=> Molybdoenzyme molybdenum cofactor + AMP + H2O (R09735, EC 2.10.1.1). Catalysed by molybdopterin molybdotransferase: ID554_09190, ID554_13565.

Reaction sequence 73 (genes listed for only part of it):
1) AMP <=> IMP. Reaction R00181. No gene is listed for this step.
2) IMP <=> Inosine. IMP + H2O <=> Inosine + Orthophosphate (R01126, EC 3.1.3.5). Catalysed by 5'-nucleotidase: ID554_16245; 5'-nucleotidase: ID554_25040; 5'/3'-nucleotidase: ID554_22940.
3) From the substrate of step 1: AMP <=> Adenosine. AMP + H2O <=> Adenosine + Orthophosphate (R00183, EC 3.1.3.5). Catalysed by 5'-nucleotidase: ID554_16245; 5'-nucleotidase: ID554_25040; 5'/3'-nucleotidase: ID554_22940.
4) Adenosine <=> Inosine. Adenosine + H2O <=> Inosine + Ammonia (R01560, EC 3.5.4.4). Catalysed by adenosine deaminase: ID554_08850.
5) Inosine <=> Hypoxanthine. Inosine + Orthophosphate <=> Hypoxanthine + alpha-D-Ribose 1-phosphate (R01863, EC 2.4.2.1). Catalysed by purine-nucleoside phosphorylase: deoD (ID554_16500).
6) Hypoxanthine <=> Xanthine. Reaction R01768 or R01769. No gene is listed for this step.
7) Xanthine <=> Urate. Reaction R02103 or R02107. No gene is listed for this step.

Reaction sequence 74 (genes listed for only part of it):
1) L-Glutamate + L-Cysteine <=> gamma-L-Glutamyl-L-cysteine. ATP + L-Glutamate + L-Cysteine <=> ADP + Orthophosphate + gamma-L-Glutamyl-L-cysteine (R00894, EC 6.3.2.2). Catalysed by glutamate---cysteine ligase: egtA (ID554_01390); glutamate---cysteine ligase / carboxylate-amine ligase: ID554_20535, ID554_25925.
2) New starting compound: L-Histidine <=> Hercynine. L-Histidine + 3 S-Adenosyl-L-methionine + H+ <=> Hercynine + 3 S-Adenosyl-L-homocysteine (R01169, EC 2.1.1.44). Catalysed by L-histidine Nalpha-methyltransferase: egtD (ID554_01375).
3) gamma-L-Glutamyl-L-cysteine + Hercynine <=> gamma-L-Glutamyl-S-(hercyn-2-yl)-L-cysteine S-oxide. Hercynine + gamma-L-Glutamyl-L-cysteine + Oxygen <=> gamma-L-Glutamyl-S-(hercyn-2-yl)-L-cysteine S-oxide + H2O (R11013, EC 1.14.99.50). Catalysed by gamma-glutamyl hercynylcysteine S-oxide synthase: ID554_01385.
4) gamma-L-Glutamyl-S-(hercyn-2-yl)-L-cysteine S-oxide <=> S-(Hercyn-2-yl)-L-cysteine S-oxide. gamma-L-Glutamyl-S-(hercyn-2-yl)-L-cysteine S-oxide + H2O <=> S-(Hercyn-2-yl)-L-cysteine S-oxide + L-Glutamate (R11021, EC 3.5.1.118). Catalysed by gamma-glutamyl hercynylcysteine S-oxide hydrolase: egtC (ID554_01380).
5) S-(Hercyn-2-yl)-L-cysteine S-oxide <=> Ergothioneine. Reaction R11023. No gene is listed for this step.

Reaction sequence 75:
1) Chorismate <=> Prephenate (R01715, EC 5.4.99.5). Catalysed by chorismate mutase: ID554_19670.
2) Prephenate <=> Phenylpyruvate. Prephenate <=> Phenylpyruvate + H2O + CO2 (R01373, EC 4.2.1.51). Catalysed by prephenate dehydratase: pheA (ID554_13400).
3) Phenylpyruvate <=> L-Phenylalanine. L-Phenylalanine + 2-Oxoglutarate <=> Phenylpyruvate + L-Glutamate (R00694, EC 2.6.1.9). Catalysed by histidinol-phosphate aminotransferase: hisC, ID554_21555, ID554_24120.

Reaction sequence 76 (genes listed for only part of it):
1) L-Glutamate <=> 4-Aminobutanoate. Reaction R00261. No gene is listed for this step.
2) 4-Aminobutanoate <=> Succinate semialdehyde. 4-Aminobutanoate + 2-Oxoglutarate <=> Succinate semialdehyde + L-Glutamate (R01648, EC 2.6.1.19). Catalysed by 4-aminobutyrate aminotransferase: ID554_25230; 4-aminobutyrate aminotransferase / (S)-3-amino-2-methylpropionate transaminase / 5-aminovalerate transaminase: ID554_00315, gabT (ID554_07970).
3) Succinate semialdehyde <=> Succinate. Succinate semialdehyde + NAD+ + H2O <=> Succinate + NADH + H+ (R00713, EC 1.2.1.16). Catalysed by succinate-semialdehyde dehydrogenase / glutarate-semialdehyde dehydrogenase: ID554_02860, ID554_20845, ID554_30090. Alternatively: Succinate semialdehyde + NADP+ + H2O <=> Succinate + NADPH + H+ (R00714, EC 1.2.1.16, 1.2.1.79). Catalysed by succinate-semialdehyde dehydrogenase / glutarate-semialdehyde dehydrogenase: ID554_02860, ID554_20845, ID554_30090.

Reaction sequence 77 (genes listed for only part of it):
1) Tetrahydrofolate <=> 5,10-Methylenetetrahydrofolate. Reaction R00945 (ID554_00660, ID554_20730, ID554_26490), as in step 1 of reaction sequence 57.
2) 5,10-Methylenetetrahydrofolate <=> 5,10-Methenyltetrahydrofolate. 5,10-Methylenetetrahydrofolate + NADP+ <=> 5,10-Methenyltetrahydrofolate + NADPH (R01220, EC 1.5.1.5). Catalysed by methylenetetrahydrofolate dehydrogenase (NADP+) / methenyltetrahydrofolate cyclohydrolase: ID554_19735.
3) 5,10-Methenyltetrahydrofolate <=> 10-Formyltetrahydrofolate. 5,10-Methenyltetrahydrofolate + H2O <=> 10-Formyltetrahydrofolate + H+ (R01655, EC 3.5.4.9). Catalysed by methylenetetrahydrofolate dehydrogenase (NADP+) / methenyltetrahydrofolate cyclohydrolase: ID554_19735.
4) 10-Formyltetrahydrofolate <=> Tetrahydrofolate. Reaction R00943. No gene is listed for this step.

Reaction sequence 78 (genes listed for only part of it):
1) L-Histidine <=> Urocanate. L-Histidine <=> Urocanate + Ammonia (R01168, EC 4.3.1.3). Catalysed by histidine ammonia-lyase: hutH (ID554_06115).
2) Urocanate <=> 4-Imidazolone-5-propanoate. 4-Imidazolone-5-propanoate <=> Urocanate + H2O (R02914, EC 4.2.1.49). Catalysed by urocanate hydratase: ID554_06095.
3) 4-Imidazolone-5-propanoate <=> N-Formimino-L-glutamate. 4-Imidazolone-5-propanoate + H2O <=> N-Formimino-L-glutamate (R02288, EC 3.5.2.7). Catalysed by imidazolonepropionase: ID554_06110.
4) N-Formimino-L-glutamate <=> N-Formyl-L-glutamate. Reaction R02286. No gene is listed for this step.
5) N-Formyl-L-glutamate <=> L-Glutamate. Reaction R00525. No gene is listed for this step.

Reaction sequence 79 (genes listed for only part of it):
1) Sulfate <=> Adenylyl sulfate. ATP + Sulfate <=> Diphosphate + Adenylyl sulfate (R00529, EC 2.7.7.4). Catalysed by sulfate adenylyltransferase subunit 1: ID554_08960; sulfate adenylyltransferase subunit 2: cysD (ID554_08965); sulfate adenylyltransferase: cysC (ID554_19760).
2) Adenylyl sulfate <=> 3'-Phosphoadenylyl sulfate. Reaction R00509. No gene is listed for this step.
3) 3'-Phosphoadenylyl sulfate <=> Sulfite. Thioredoxin + 3'-Phosphoadenylyl sulfate <=> Thioredoxin disulfide + Sulfite + Adenosine 3',5'-bisphosphate (R02021, EC 1.8.4.8). Catalysed by phosphoadenosine phosphosulfate reductase: ID554_20285.
4) Sulfite <=> Hydrogen sulfide. Hydrogen sulfide + 6 Oxidized ferredoxin + 3 H2O <=> Sulfite + 6 Reduced ferredoxin + 6 H+ (R00859, EC 1.8.7.1). Catalysed by sulfite reductase (ferredoxin): ID554_20275.

Reaction sequence 80 (genes listed for only part of it):
1) Pyruvate <=> (R)-2-Methylmalate. Reaction R07399. No gene is listed for this step.
2) (R)-2-Methylmalate <=> 2-Methylmaleate. (R)-2-Methylmalate <=> 2-Methylmaleate + H2O (R03896, EC 4.2.1.35). Catalysed by 3-isopropylmalate/(R)-2-methylmalate dehydratase large subunit: leuC; 3-isopropylmalate/(R)-2-methylmalate dehydratase small subunit: leuD.
3) 2-Methylmaleate <=> D-erythro-3-Methylmalate. 2-Methylmaleate + H2O <=> D-erythro-3-Methylmalate (R03898, EC 4.2.1.35). Catalysed by 3-isopropylmalate/(R)-2-methylmalate dehydratase large subunit: leuC; 3-isopropylmalate/(R)-2-methylmalate dehydratase small subunit: leuD.
4) D-erythro-3-Methylmalate <=> 2-Oxobutanoate. 2-Oxobutanoate + CO2 + NADH + H+ <=> D-erythro-3-Methylmalate + NAD+ (R00994, EC 1.1.1.85). Catalysed by 3-isopropylmalate dehydrogenase: ID554_05425.

Reaction sequence 81 (genes listed for only part of it):
1) 5-(2-Hydroxyethyl)-4-methylthiazole <=> 4-Methyl-5-(2-phosphooxyethyl)thiazole. Reaction R04448. No gene is listed for this step.
2) New starting compound: 4-Amino-5-hydroxymethyl-2-methylpyrimidine <=> 4-Amino-2-methyl-5-(phosphooxymethyl)pyrimidine. ATP + 4-Amino-5-hydroxymethyl-2-methylpyrimidine <=> ADP + 4-Amino-2-methyl-5-(phosphooxymethyl)pyrimidine (R03471, EC 2.7.1.49). Catalysed by hydroxymethylpyrimidine/phosphomethylpyrimidine kinase: thiD.
3) 4-Amino-2-methyl-5-(phosphooxymethyl)pyrimidine <=> 4-Amino-5-hydroxymethyl-2-methylpyrimidine diphosphate. Reaction R04509 (thiD), as in step 7 of reaction sequence 65.
4) 4-Amino-5-hydroxymethyl-2-methylpyrimidine diphosphate + 4-Methyl-5-(2-phosphooxyethyl)thiazole <=> Thiamin monophosphate. 4-Amino-5-hydroxymethyl-2-methylpyrimidine diphosphate + 4-Methyl-5-(2-phosphooxyethyl)thiazole <=> Diphosphate + Thiamin monophosphate (R03223, EC 2.5.1.3). Catalysed by thiamine-phosphate pyrophosphorylase: ID554_19280, ID554_19300.

Reaction sequence 82 (genes listed for only part of it):
1) Sedoheptulose 7-phosphate <=> D-glycero-alpha-D-manno-Heptose 7-phosphate (R09769, EC 5.3.1.28). Catalysed by D-sedoheptulose 7-phosphate isomerase: ID554_02660, ID554_07345.
2) D-glycero-alpha-D-manno-Heptose 7-phosphate <=> D-glycero-alpha-D-manno-Heptose 1,7-bisphosphate. D-glycero-alpha-D-manno-Heptose 7-phosphate + ATP <=> D-glycero-alpha-D-manno-Heptose 1,7-bisphosphate + ADP (R09770, EC 2.7.1.168). Catalysed by D-glycero-alpha-D-manno-heptose-7-phosphate kinase: ID554_07380.
3) D-glycero-alpha-D-manno-Heptose 1,7-bisphosphate <=> D-glycero-alpha-D-manno-Heptose 1-phosphate. D-glycero-alpha-D-manno-Heptose 1,7-bisphosphate + H2O <=> D-glycero-alpha-D-manno-Heptose 1-phosphate + Orthophosphate (R09771, EC 3.1.3.83). Catalysed by D-glycero-D-manno-heptose 1,7-bisphosphate phosphatase: ID554_07375.
4) D-glycero-alpha-D-manno-Heptose 1-phosphate <=> GDP-D-glycero-alpha-D-manno-heptose. Reaction R09772. No gene is listed for this step.

Reaction sequence 83 (genes listed for only part of it):
1) 3-Phospho-D-glycerate <=> 3-Phosphonooxypyruvate. 3-Phospho-D-glycerate + NAD+ <=> 3-Phosphonooxypyruvate + NADH + H+ (R01513, EC 1.1.1.95). Catalysed by D-3-phosphoglycerate dehydrogenase / 2-oxoglutarate reductase: ID554_00330, ID554_05440.
2) 3-Phosphonooxypyruvate <=> O-Phospho-L-serine. O-Phospho-L-serine + 2-Oxoglutarate <=> 3-Phosphonooxypyruvate + L-Glutamate (R04173, EC 2.6.1.52). Catalysed by phosphoserine aminotransferase: ID554_10550.
3) O-Phospho-L-serine <=> L-Serine. Reaction R00582. No gene is listed for this step.

Reaction sequence 84:
1) Nitrate <=> Nitrite. Nitrite + Acceptor + H2O <=> Nitrate + Reduced acceptor (R00798, EC 1.7.99.-). Catalysed by assimilatory nitrate reductase electron transfer subunit: ID554_19375; assimilatory nitrate reductase catalytic subunit: ID554_19380.
2) Nitrite <=> Ammonia. Ammonia + 3 NAD+ + 2 H2O <=> Nitrite + 3 NADH + 3 H+ (R00787, EC 1.7.1.15). Catalysed by nitrite reductase (NADH) large subunit: nirB (ID554_19370); nitrite reductase (NADH) small subunit: nirD (ID554_19365).

Reaction sequence 85 (genes listed for only part of it):
1) dTDP-4-oxo-6-deoxy-D-glucose <=> dTDP-4-amino-4,6-dideoxy-D-glucose. Reaction R02773. No gene is listed for this step.
2) dTDP-4-amino-4,6-dideoxy-D-glucose <=> dTDP-3-oxo-4,6-dideoxy-D-glucose. Reaction R08583. No gene is listed for this step.
3) dTDP-3-oxo-4,6-dideoxy-D-glucose <=> dTDP-3-amino-3,4,6-trideoxy-D-glucose. dTDP-3-oxo-4,6-dideoxy-D-glucose + L-Glutamate <=> dTDP-3-amino-3,4,6-trideoxy-D-glucose + 2-Oxoglutarate (R06426, EC 2.6.1.106). Catalysed by dTDP-3-amino-2,3,6-trideoxy-4-keto-D-glucose/dTDP-3-amino-3,4,6-trideoxy-alpha-D-glucose/dTDP-2,6-dideoxy-D-kanosamine transaminase: ID554_11925, ID554_28075.
4) dTDP-3-amino-3,4,6-trideoxy-D-glucose <=> dTDP-D-desosamine. dTDP-3-amino-3,4,6-trideoxy-D-glucose + 2 S-Adenosyl-L-methionine <=> dTDP-D-desosamine + 2 S-Adenosyl-L-homocysteine (R06427, EC 2.1.1.234). Catalysed by dTDP-3-amino-3,4,6-trideoxy-alpha-D-glucopyranose N,N-dimethyltransferase: ID554_11945.

Reaction sequence 86 (genes listed for only part of it):
1) dTDP-4-oxo-6-deoxy-D-glucose <=> dTDP-3,4-dioxo-2,6-dideoxy-D-glucose. dTDP-4-oxo-6-deoxy-D-glucose <=> dTDP-3,4-dioxo-2,6-dideoxy-D-glucose + H2O (R05518, EC 4.2.1.159). Catalysed by dTDP-4-dehydro-6-deoxy-alpha-D-glucopyranose 2,3-dehydratase: ID554_11975, ID554_28100.
2) dTDP-3,4-dioxo-2,6-dideoxy-D-glucose <=> dTDP-3-oxo-2,6-dideoxy-D-glucose. Reaction R08927. No gene is listed for this step.
3) dTDP-3-oxo-2,6-dideoxy-D-glucose <=> dTDP-2,6-dideoxy-D-kanosamine (R08928). Catalysed by dTDP-3-amino-2,3,6-trideoxy-4-keto-D-glucose/dTDP-3-amino-3,4,6-trideoxy-alpha-D-glucose/dTDP-2,6-dideoxy-D-kanosamine transaminase: ID554_11925, ID554_28075.
4) dTDP-2,6-dideoxy-D-kanosamine <=> dTDP-D-angolosamine. Reaction R08929. No gene is listed for this step.

The pathway described above: Metabolic pathways - Micromonospora craniellae
KEGG pathway mcra01100
